L-lysine degradation I in an organism or community that the file does not name
Subsystem of GCA_900537995.1 (dienerlab/2026_strain_course), a genome-scale metabolic model of an organism or community that the file does not name. It holds 4 reactions and 2 genes.

- 2 H+ + NADH + beta-Alanine ⇌ H2O + NAD + 3-Aminopropanal in the cytosol. 3-aminopropanal:NAD+ oxidoreductase (EC 1.2.1.3), encoded by LR027880_1_784. KEGG R00904; MetaNetX MNXR95748.
- 2-Oxoglutarate + Putrescine → L-Glutamate + 4-Aminobutanal in the cytosol. putrescine:2-oxoglutarate aminotransferase (EC 2.6.1.82), encoded by LR027880_1_2772. KEGG R01155; MetaNetX MNXR103337.
- H2O + NAD + 4-Aminobutanal → 2 H+ + NADH + GABA in the cytosol. 4-aminobutanal:NAD+ 1-oxidoreductase (EC 1.2.1.3), encoded by LR027880_1_784. KEGG R02549; MetaNetX MNXR95191.
- 4-Aminobutanal ⇌ H2O + 1-Pyrroline in the cytosol. rxn05118 (EC 2.6.1.82), encoded by LR027880_1_2772. KEGG R07408; MetaNetX MNXR103470.